Glutathione metabolism in an organism or community that the file does not name
Subsystem of 1496.32583.PATRIC.KEGGprot.bhi (csbl/cdifficile_diet_interactions), a genome-scale metabolic model of an organism or community that the file does not name. It holds 8 reactions and 8 genes.
The model file names no subsystems; reactions are grouped by the subsystem or pathway that their identifiers have in BiGG, VMH, KEGG or MetaCyc, so a group may be only a fragment of its pathway.
Gene identifiers with a prefix, such as cdf:CD630_08900, appear to be sequence matches in KEGG and can belong to other species.

reaction | equation | compartment | EC | gene rule | PMID
rxn12049_c: S-adenosylmethioninamine:cadaverine 3-aminopropyltransferase | Cadaverine + S-Adenosylmethioninamine ⇌ Aminopropylcadaverine + H+ + 5-Methylthioadenosine | cytosol | 2.5.1.16 | cdf:CD630_08900 | -
rxn11997_c: (5-Glutamyl)-peptide:amino-acid 5-glutamyltransferase | R-S-Glutathione + H2O ⇌ R-S-Cysteinylglycine + L-Glutamate | cytosol | 2.3.2.2 | cdf:CD630_15340 | -
rxn33431_c: Glutathione Gamma-Glutamylaminopeptidase | H2O + GSH ⇌ L-Glutamate + Cys-Gly | cytosol | 2.3.2.2, 3.4.19.13 | cdf:CD630_15340 | -
rxn32991_c: L-cysteinylglycine dipeptidase | Cys-Gly + H2O ⇌ Glycine + L-Cysteine | cytosol | 3.4.11.1, 3.4.11.2, 3.4.11.23 | ise:JBKA6_1364 or fla:SY85_08705 or cdf:CD630_07080 or cdc:CD196_1162 | -
rxn31689_c: Cytosol Aminopeptidase | R-S-Cysteinylglycine + H2O ⇌ R-S-Alanine + Glycine | cytosol | 3.4.11.1, 3.4.11.2, 3.4.11.23 | ise:JBKA6_1364 or fla:SY85_08705 or cdf:CD630_07080 or cdc:CD196_1162 | -
rxn05952_c: Glutathione:L-Amino-Acid 5-Glutamyltransferase | L-Amino acid + GSH ⇌ (5-L-Glutamyl)-L-amino acid + Cys-Gly | cytosol | 2.3.2.2 | cdf:CD630_15340 | -
rxn32133_c: Glutathione Reductase (Nadph) | Oxidized glutathione + NADPH + H+ ⇌ NADP + 2 GSH | cytosol | 1.6.4.2, 1.8.1.7 | llm:llmg_2331 | -
rxn33349_c: GLUTATHIONE PEROXIDASE 6 | H2O2 + 2 GSH → 2 H2O + Oxidized glutathione | cytosol | 1.11.1.9 | hyh:D3Y59_01250 | -

Genes: llm:llmg_2331, ise:JBKA6_1364, fla:SY85_08705, cdf:CD630_07080, cdc:CD196_1162, hyh:D3Y59_01250, cdf:CD630_08900, cdf:CD630_15340